A KEGG organism pathway
Organism: Halorubrum sp. 2020YC2 (Prokaryotes > Archaea > Methanobacteriota > Halorubrum) (part 5 of 5)
Derived from the reference map by orthology, which does not show that the pathway is active here.

Further reactions
- 1-(5'-Phosphoribosyl)-5-amino-4-imidazolecarboxamide <=> 5-Amino-4-imidazolecarboxyamide. 1-(5'-Phosphoribosyl)-5-amino-4-imidazolecarboxamide + Diphosphate <=> 5-Amino-4-imidazolecarboxyamide + 5-Phospho-alpha-D-ribose 1-diphosphate (R04378, EC 2.4.2.7). Catalysed by adenine phosphoribosyltransferase: KI388_04675.
- 2-Oxobutanoate <=> Propanoyl-CoA. 2 Oxidized ferredoxin + 2-Oxobutanoate + CoA <=> 2 Reduced ferredoxin + Propanoyl-CoA + CO2 + 2 H+ (R01199, EC 1.2.7.1). Catalysed by pyruvate ferredoxin oxidoreductase alpha subunit: KI388_02450; pyruvate ferredoxin oxidoreductase beta subunit: KI388_02445.
- D-Fructose <=> D-Fructose 6-phosphate. ATP + D-Fructose <=> ADP + D-Fructose 6-phosphate (R00760, EC 2.7.1.4). Catalysed by fructokinase: KI388_10920.
- D-Fructose 1-phosphate <=> Glycerone phosphate. D-Fructose 1-phosphate <=> Glycerone phosphate + D-Glyceraldehyde (R02568, EC 4.1.2.13). Catalysed by fructose-bisphosphate aldolase, class I: KI388_12250; fructose-bisphosphate aldolase / 2-amino-3,7-dideoxy-D-threo-hept-6-ulosonate synthase: KI388_05335.
- beta-D-Glucose <=> beta-D-Glucose 6-phosphate. ATP + beta-D-Glucose <=> ADP + beta-D-Glucose 6-phosphate (R01600, EC 2.7.1.2). Catalysed by glucokinase: KI388_13855.
- alpha-D-Glucose <=> Dextrin. Dextrin + H2O <=> D-Glucose + Dextrin (R01791, EC 3.2.1.3). Catalysed by glucoamylase: KI388_01255; glucan 1,4-alpha-glucosidase: KI388_13830.
- CMP <=> Cytidine. CMP + H2O <=> Cytidine + Orthophosphate (R00511, EC 3.1.3.5). Catalysed by 5'/3'-nucleotidase: surE.
- Cytidine <=> Uridine. Cytidine + H2O <=> Uridine + Ammonia (R01878, EC 3.5.4.5). Catalysed by cytidine deaminase: cdd (KI388_02375).
- CMP <=> Cytidine. ATP + Cytidine <=> ADP + CMP (R00513, EC 2.7.1.48). Catalysed by uridine kinase: udk (KI388_07000).
- CMP <=> Cytidine. UTP + Cytidine <=> UDP + CMP (R00516). Catalysed by uridine kinase: udk.
- CMP <=> Cytidine. GTP + Cytidine <=> GDP + CMP (R00517, EC 2.7.1.48). Catalysed by uridine kinase: udk.
- CMP <=> Cytidine. dATP + Cytidine <=> dADP + CMP (R01548). Catalysed by uridine kinase: udk.
- CMP <=> Cytidine. dGTP + Cytidine <=> dGDP + CMP (R02091). Catalysed by uridine kinase: udk.
- CMP <=> Cytidine. dCTP + Cytidine <=> dCDP + CMP (R02371). Catalysed by uridine kinase: udk.
- CMP <=> Cytidine. dUTP + Cytidine <=> dUDP + CMP (R02372). Catalysed by uridine kinase: udk.
- CDP <=> CMP. ATP + CMP <=> ADP + CDP (R00512, EC 2.7.4.25). Catalysed by CMP/dCMP kinase: KI388_05360, KI388_08690.
- dCTP <=> dUTP. dCTP + H2O <=> dUTP + Ammonia (R02325, EC 3.5.4.13). Catalysed by dCTP deaminase: KI388_01390.
- dUDP <=> dUMP. ATP + dUMP <=> ADP + dUDP (R02098, EC 2.7.4.9). Catalysed by dTMP kinase: tmk.
- L-Serine <=> 5,10-Methylenetetrahydromethanopterin. L-Serine + 5,6,7,8-Tetrahydromethanopterin <=> 5,10-Methylenetetrahydromethanopterin + Glycine + H2O (R09099, EC 2.1.2.1). Catalysed by glycine hydroxymethyltransferase: KI388_10985.
- Heme <=> Heme O. Heme + H2O + trans,trans-Farnesyl diphosphate <=> Heme O + Diphosphate (R07411, EC 2.5.1.141). Catalysed by heme o synthase: KI388_11255.
- Heme O <=> Heme A. Heme O + H2O + 2 Acceptor <=> Heme A + 2 Reduced acceptor (R07412, EC 1.17.99.9). Catalysed by heme a synthase: KI388_08570.
- Hydroxyproline <=> L-1-Pyrroline-3-hydroxy-5-carboxylate. Hydroxyproline + NAD+ <=> L-1-Pyrroline-3-hydroxy-5-carboxylate + NADH + H+ (R03291, EC 1.5.1.2). Catalysed by pyrroline-5-carboxylate reductase: proC.
- Hydroxyproline <=> L-1-Pyrroline-3-hydroxy-5-carboxylate. Hydroxyproline + NADP+ <=> L-1-Pyrroline-3-hydroxy-5-carboxylate + NADPH + H+ (R03293, EC 1.5.1.2). Catalysed by pyrroline-5-carboxylate reductase: proC.
- alpha-D-Ribose 1-phosphate <=> D-Ribose 5-phosphate (R01057, EC 5.4.2.2, 5.4.2.7). Catalysed by phosphomannomutase / phosphoglucomutase: glmM; phosphopentomutase: KI388_04895.
- UMP <=> Uridine. UMP + H2O <=> Uridine + Orthophosphate (R00963, EC 3.1.3.5). Catalysed by 5'/3'-nucleotidase: surE.
- UMP <=> Uracil. UMP + Diphosphate <=> Uracil + 5-Phospho-alpha-D-ribose 1-diphosphate (R00966, EC 2.4.2.9). Catalysed by uracil phosphoribosyltransferase: upp (KI388_13430).
- UMP <=> Uridine. UTP + Uridine <=> UDP + UMP (R00967). Catalysed by uridine kinase: udk.
- UMP <=> Uridine. GTP + Uridine <=> GDP + UMP (R00968, EC 2.7.1.48). Catalysed by uridine kinase: udk.
- UMP <=> Uridine. ITP + Uridine <=> IDP + UMP (R00970). Catalysed by uridine kinase: udk.
- UMP <=> Uridine. dGTP + Uridine <=> dGDP + UMP (R01880). Catalysed by uridine kinase: udk.
- UMP <=> Uridine. dTTP + Uridine <=> dTDP + UMP (R02097). Catalysed by uridine kinase: udk.
- UMP <=> Uridine. dCTP + Uridine <=> dCDP + UMP (R02327). Catalysed by uridine kinase: udk.
- UMP <=> Uridine. dUTP + Uridine <=> dUDP + UMP (R02332). Catalysed by uridine kinase: udk.
- Riboflavin <=> FMN. CTP + Riboflavin <=> CDP + FMN (R08574, EC 2.7.1.161). Catalysed by riboflavin kinase, archaea type: KI388_14775.
- Thiamin diphosphate <=> Thiamin triphosphate. Thiamin diphosphate + ADP <=> Thiamin triphosphate + AMP (R11319, EC 2.7.4.3). Catalysed by adenylate kinase: KI388_10930, KI388_12225.
- D-Glucuronolactone <=> D-Glucarate. D-Glucuronolactone + NAD+ + 2 H2O <=> D-Glucarate + NADH + H+ (R02957, EC 1.2.1.3). Catalysed by aldehyde dehydrogenase (NAD+): KI388_03570, KI388_03610, KI388_08625.
- L-Arabinono-1,4-lactone <=> L-Arabinonate. L-Arabinono-1,4-lactone + H2O <=> L-Arabinonate (R02526, EC 3.1.1.15). Catalysed by D-xylono/L-arabinono-1,4-lactonase: KI388_05525.
- Adenosyl cobyrinate hexaamide <=> Adenosyl cobinamide. Adenosyl cobyrinate hexaamide + (R)-1-Aminopropan-2-ol <=> Adenosyl cobinamide + H2O (R05226, EC 3.5.1.90). Catalysed by adenosylcobinamide hydrolase: KI388_00455.
- Indole-3-acetaldehyde <=> Indole-3-acetate. Indole-3-acetaldehyde + NAD+ + H2O <=> Indole-3-acetate + NADH + H+ (R02678, EC 1.2.1.3). Catalysed by aldehyde dehydrogenase (NAD+): KI388_03570, KI388_03610, KI388_08625.
- (Indol-3-yl)acetamide <=> Indole-3-acetate. (Indol-3-yl)acetamide + H2O <=> Indole-3-acetate + Ammonia (R03096, EC 3.5.1.4). Catalysed by amidase: KI388_10340.
- L-Formylkynurenine <=> Formylanthranilate. L-Formylkynurenine + H2O <=> Formylanthranilate + L-Alanine (R03936, EC 3.7.1.3). Catalysed by kynureninase: kynU.
- Anthranilate <=> L-Kynurenine. L-Kynurenine + H2O <=> Anthranilate + L-Alanine (R00987, EC 3.7.1.3). Catalysed by kynureninase: kynU.
- 3-Hydroxyanthranilate <=> Cinnavalininate. 2 3-Hydroxyanthranilate + 4 Oxygen <=> Cinnavalininate + 2 Superoxide + 2 Hydrogen peroxide + 2 H+ (R02670, EC 1.11.1.21). Catalysed by catalase-peroxidase: katG.
- Nicotinate D-ribonucleotide <=> Nicotinate. Nicotinate D-ribonucleotide + Diphosphate + ADP + Orthophosphate <=> Nicotinate + 5-Phospho-alpha-D-ribose 1-diphosphate + ATP + H2O + H+ (R01724, EC 6.3.4.21). Catalysed by nicotinate phosphoribosyltransferase: KI388_12075.
- Nicotinate D-ribonucleotide <=> Nicotinate D-ribonucleoside. Nicotinate D-ribonucleotide + H2O <=> Nicotinate D-ribonucleoside + Orthophosphate (R03346, EC 3.1.3.5). Catalysed by 5'/3'-nucleotidase: surE.
- NAD+ <=> NADP+. ATP + NAD+ <=> ADP + NADP+ (R00104, EC 2.7.1.23). Catalysed by NAD+ kinase: KI388_01890, KI388_06760.
- dGDP <=> dGTP. dGTP + Pyruvate <=> dGDP + Phosphoenolpyruvate (R01858, EC 2.7.1.40). Catalysed by pyruvate kinase: pyk.
- dCDP <=> dCMP. ATP + dCMP <=> ADP + dCDP (R01665, EC 2.7.4.25). Catalysed by CMP/dCMP kinase: KI388_05360, KI388_08690.
- L-Alanine <=> Pyruvate. L-Alanine + NAD+ + H2O <=> Pyruvate + Ammonia + NADH + H+ (R00396, EC 1.4.1.1). Catalysed by alanine dehydrogenase: KI388_00345.
- Formate <=> CO2. Formate + NAD+ <=> H+ + CO2 + NADH (R00519, EC 1.17.1.9). Catalysed by formate dehydrogenase major subunit: fdhF (KI388_00425).
- Formate <=> CO2. Formate + Coenzyme F420 <=> CO2 + Reduced coenzyme F420 (R10797, EC 1.17.98.3). Catalysed by formate dehydrogenase (coenzyme F420) alpha subunit: fdhF.
- 4-Guanidinobutanamide <=> 4-Guanidinobutanoate. 4-Guanidinobutanamide + H2O <=> 4-Guanidinobutanoate + Ammonia (R03180, EC 3.5.1.4). Catalysed by amidase: KI388_10340.
- Indole <=> L-Tryptophan. L-Serine + Indole <=> L-Tryptophan + H2O (R00674, EC 4.2.1.20). Catalysed by tryptophan synthase alpha chain: KI388_05340; tryptophan synthase beta chain: trpB.
- D-Glucono-1,5-lactone <=> D-Glucose. D-Glucose + Quinone <=> D-Glucono-1,5-lactone + Hydroquinone (R00305, EC 1.1.5.9). Catalysed by glucose dehydrogenase: KI388_14460.
- O-Phospho-L-serine <=> L-Cysteine. O-Phospho-L-serine + Hydrogen sulfide <=> L-Cysteine + Orthophosphate (R07274, EC 2.5.1.47). Catalysed by cysteine synthase: KI388_05970.
- Thiamine <=> 5-(2-Hydroxyethyl)-4-methylthiazole + 4-Amino-5-hydroxymethyl-2-methylpyrimidine. Thiamine + H2O <=> 4-Amino-5-hydroxymethyl-2-methylpyrimidine + 5-(2-Hydroxyethyl)-4-methylthiazole + H+ (R02133, EC 3.5.99.2). Catalysed by thiaminase (transcriptional activator TenA): tenA (KI388_03575).
- 4-Amino-5-aminomethyl-2-methylpyrimidine <=> 4-Amino-5-hydroxymethyl-2-methylpyrimidine. 4-Amino-5-aminomethyl-2-methylpyrimidine + H2O <=> 4-Amino-5-hydroxymethyl-2-methylpyrimidine + Ammonia (R09993, EC 3.5.99.2). Catalysed by thiaminase (transcriptional activator TenA): tenA.
- Thymidine <=> dTMP. ATP + Thymidine <=> ADP + dTMP (R01567, EC 2.7.1.21). Catalysed by thymidine kinase: KI388_07055.
- Thymidine <=> dTMP. dTMP + H2O <=> Thymidine + Orthophosphate (R01569, EC 3.1.3.5). Catalysed by 5'/3'-nucleotidase: surE.
- 3-Oxopimeloyl-CoA <=> Glutaryl-CoA. 3-Oxopimeloyl-CoA + CoA <=> Glutaryl-CoA + Acetyl-CoA (R05586, EC 2.3.1.16). Catalysed by acetyl-CoA acyltransferase: KI388_07870.
- Biotin <=> Biotinyl-5'-AMP. ATP + Biotin <=> Diphosphate + Biotinyl-5'-AMP (R01074, EC 6.3.4.15). Catalysed by BirA family transcriptional regulator, biotin operon repressor / biotin---[acetyl-CoA-carboxylase] ligase: KI388_06350.
- Biotinyl-5'-AMP <=> Holo-[carboxylase]. Biotinyl-5'-AMP + Apo-[carboxylase] <=> AMP + Holo-[carboxylase] (R05145, EC 6.3.4.15). Catalysed by BirA family transcriptional regulator, biotin operon repressor / biotin---[acetyl-CoA-carboxylase] ligase: KI388_06350.
- HCO3- <=> CO2. HCO3- + H+ <=> CO2 + H2O (R10092, EC 4.2.1.1). Catalysed by carbonic anhydrase: KI388_09005, KI388_13915.
- Starch <=> alpha-D-Glucose. Starch + H2O <=> D-Glucose + Starch (R01790, EC 3.2.1.3). Catalysed by glucoamylase: KI388_01255; glucan 1,4-alpha-glucosidase: KI388_13830.
- Maltose <=> D-Glucose. Amylose + n D-Glucose <=> n Maltose (R05196, EC 2.4.1.25). Catalysed by 4-alpha-glucanotransferase: malQ.
- S-Adenosyl-L-homocysteine <=> S-Inosyl-L-homocysteine. S-Adenosyl-L-homocysteine + H2O <=> S-Inosyl-L-homocysteine + Ammonia (R00193, EC 3.5.4.28). Catalysed by 5-methylthioadenosine/S-adenosylhomocysteine deaminase: KI388_10250, KI388_13985.
- 4a-Hydroxytetrahydrobiopterin <=> Dihydrobiopterin. 4a-Hydroxytetrahydrobiopterin <=> Dihydrobiopterin + H2O (R04734, EC 4.2.1.96). Catalysed by 4a-hydroxytetrahydrobiopterin dehydratase: KI388_04070.
- Tetrahydrobiopterin <=> 7,8-Dihydrobiopterin. Tetrahydrobiopterin + NADP+ <=> 7,8-Dihydrobiopterin + NADPH + H+ (R11765, EC 1.5.1.3). Catalysed by dihydrofolate reductase: KI388_00340, KI388_09250.
- Formaldehyde <=> Formate. Formaldehyde + NAD+ + H2O <=> Formate + NADH + H+ (R00604, EC 1.2.1.46). Catalysed by glutathione-independent formaldehyde dehydrogenase: KI388_08830.
- Molybdoenzyme molybdenum cofactor <=> Guanylyl molybdenum cofactor. Molybdoenzyme molybdenum cofactor + GTP <=> Guanylyl molybdenum cofactor + Diphosphate (R11581, EC 2.7.7.77). Catalysed by molybdenum cofactor guanylyltransferase: KI388_10300.
- Propanoate <=> Propanoyl-CoA. ATP + Propanoate + CoA <=> ADP + Orthophosphate + Propanoyl-CoA (R00920, EC 6.2.1.13). Catalysed by acetate---CoA ligase (ADP-forming): KI388_00175.
- Propanoate <=> Propanoyl-CoA. ATP + Propanoate + CoA <=> AMP + Diphosphate + Propanoyl-CoA (R00925, EC 6.2.1.1). Catalysed by acetyl-CoA synthetase: acs, KI388_05730, KI388_09970.
- Glycerone <=> Glycerone phosphate. Phosphoenolpyruvate + Glycerone <=> Pyruvate + Glycerone phosphate (R01012, EC 2.7.1.121). Catalysed by phosphoenolpyruvate---glycerone phosphotransferase subunit DhaK: dhaK (KI388_06310); phosphoenolpyruvate---glycerone phosphotransferase subunit DhaM: KI388_06320.
- 4-Aminobutyraldehyde <=> 4-Aminobutanoate. 4-Aminobutyraldehyde + NADP+ + H2O <=> 4-Aminobutanoate + NADPH + H+ (R01986, EC 1.2.1.3). Catalysed by aldehyde dehydrogenase (NAD+): KI388_03570, KI388_03610, KI388_08625.
- 4-Aminobutyraldehyde <=> 4-Aminobutanoate. 4-Aminobutyraldehyde + NAD+ + H2O <=> 4-Aminobutanoate + NADH + H+ (R02549, EC 1.2.1.3). Catalysed by aldehyde dehydrogenase (NAD+): KI388_03570, KI388_03610, KI388_08625.
- 3,4-Dihydroxymandelaldehyde <=> 3,4-Dihydroxyphenylethyleneglycol. 3,4-Dihydroxyphenylethyleneglycol + NAD+ <=> 3,4-Dihydroxymandelaldehyde + NADH + H+ (R04880, EC 1.1.1.1). Catalysed by alcohol dehydrogenase: KI388_08595.
- Creatinine <=> Creatine. Creatinine + H2O <=> Creatine (R01884, EC 3.5.2.10). Catalysed by creatinine amidohydrolase: KI388_06150.
- N-Methylhydantoin <=> N-Carbamoylsarcosine. ATP + N-Methylhydantoin + 2 H2O <=> ADP + Orthophosphate + N-Carbamoylsarcosine (R03187, EC 3.5.2.14). Catalysed by N-methylhydantoinase A: KI388_05630; N-methylhydantoinase B: KI388_05625.
- sn-Glycerol 3-phosphate <=> Glycerol. ATP + Glycerol <=> ADP + sn-Glycerol 3-phosphate (R00847, EC 2.7.1.30). Catalysed by glycerol kinase: glpK (KI388_03840).
- sn-Glycerol 3-phosphate <=> Glycerone phosphate. sn-Glycerol 3-phosphate + FAD <=> Glycerone phosphate + FADH2 (R00848, EC 1.1.5.3). Catalysed by glycerol-3-phosphate dehydrogenase: glpA (KI388_03835), KI388_07695; glycerol-3-phosphate dehydrogenase subunit B: glpB (KI388_03830); glycerol-3-phosphate dehydrogenase subunit C: KI388_03825.
- 1,2-Diacyl-3-alpha-D-glucosyl-sn-glycerol <=> alpha-Kojibiosyldiacylglycerol. UDP-glucose + 1,2-Diacyl-3-alpha-D-glucosyl-sn-glycerol <=> UDP + alpha-Kojibiosyldiacylglycerol (R05164, EC 2.4.1.208). Catalysed by 1,2-diacylglycerol-3-alpha-glucose alpha-1,2-glucosyltransferase: KI388_05475.
- 4-Deoxy-L-threo-hex-4-enopyranuronate <=> 5-Dehydro-4-deoxy-D-glucuronate (R13196, EC 4.2.99.25). Catalysed by unsaturated pyranuronate lyase: KI388_11000.
- CDP-diacylglycerol <=> Phosphatidylglycerophosphate. CDP-diacylglycerol + sn-Glycerol 3-phosphate <=> CMP + Phosphatidylglycerophosphate (R01801, EC 2.7.8.5). Catalysed by CDP-diacylglycerol---glycerol-3-phosphate 3-phosphatidyltransferase: KI388_00950.
- D-Glucose 6-phosphate <=> D-Glucose. ATP + D-Glucose <=> ADP + D-Glucose 6-phosphate (R00299, EC 2.7.1.2). Catalysed by glucokinase: KI388_13855.
- D-Glucose 6-phosphate <=> D-Fructose 6-phosphate (R00771, EC 5.3.1.9). Catalysed by glucose-6-phosphate isomerase: KI388_09165.
- Glutathione <=> Cys-Gly. Glutathione + H2O <=> Cys-Gly + L-Glutamate (R00494, EC 3.4.19.13). Catalysed by gamma-glutamyltranspeptidase / glutathione hydrolase: KI388_10010.
- Glutathione <=> (5-L-Glutamyl)-L-amino acid. Glutathione + L-Amino acid <=> Cys-Gly + (5-L-Glutamyl)-L-amino acid (R01262, EC 2.3.2.2). Catalysed by gamma-glutamyltranspeptidase / glutathione hydrolase: KI388_10010.
- R-S-Glutathione <=> R-S-Cysteinylglycine. R-S-Glutathione + H2O <=> R-S-Cysteinylglycine + L-Glutamate (R03916, EC 2.3.2.2). Catalysed by gamma-glutamyltranspeptidase / glutathione hydrolase: KI388_10010.
- L-Asparagine <=> L-Aspartate. L-Asparagine + H2O <=> L-Aspartate + Ammonia (R00485, EC 3.5.1.1). Catalysed by L-asparaginase: KI388_11110; L-asparaginase / beta-aspartyl-peptidase: KI388_11520.
- L-Asparagine <=> L-Aspartate. ATP + L-Aspartate + L-Glutamine + H2O <=> AMP + Diphosphate + L-Asparagine + L-Glutamate (R00578, EC 6.3.5.4). Catalysed by asparagine synthase (glutamine-hydrolysing): KI388_01690.
- ITP <=> IDP. ITP + H2O <=> IDP + Orthophosphate (R00719, EC 3.6.1.73). Catalysed by inosine/xanthosine triphosphatase: KI388_01615.
- ITP <=> IMP. ITP + H2O <=> IMP + Diphosphate (R00720, EC 3.6.1.66). Catalysed by XTP/dITP diphosphohydrolase: KI388_10835.
- ITP <=> IDP. ATP + IDP <=> ADP + ITP (R00722, EC 2.7.4.6). Catalysed by nucleoside-diphosphate kinase: ndk.
- Ethanol <=> Acetaldehyde. Ethanol + NAD+ <=> Acetaldehyde + NADH + H+ (R00754, EC 1.1.1.1). Catalysed by alcohol dehydrogenase: KI388_08595.
- ADP-ribose <=> D-Ribose 5-phosphate. ADP-ribose + H2O <=> AMP + D-Ribose 5-phosphate (R01054, EC 3.6.1.13, 3.6.1.-). Catalysed by ADP-ribose diphosphatase: KI388_12200, KI388_14235.
- O-Acetyl-L-homoserine <=> L-Homocysteine. O-Acetyl-L-homoserine + Hydrogen sulfide <=> L-Homocysteine + Acetate (R01287, EC 2.5.1.49). Catalysed by O-acetylhomoserine (thiol)-lyase: KI388_11945, KI388_12970.
- D-Xylose <=> D-Xylono-1,4-lactone. D-Xylose + NADP+ <=> D-Xylono-1,4-lactone + NADPH + H+ (R12643, EC 1.1.1.424). Catalysed by D-xylose 1-dehydrogenase (NADP+, D-xylono-1,4-lactone-forming): KI388_12275.
- D-Xylono-1,4-lactone <=> D-Xylonate. D-Xylono-1,4-lactone + H2O <=> D-Xylonate (R02428, EC 3.1.1.68). Catalysed by D-xylono/L-arabinono-1,4-lactonase: KI388_05525.
- Cob(I)alamin <=> Cobamide coenzyme. ATP + Cob(I)alamin <=> Triphosphate + Cobamide coenzyme (R01492, EC 2.5.1.17). Catalysed by cob(I)alamin adenosyltransferase: KI388_08960.
- Deoxycytidine <=> dCMP. dCMP + H2O <=> Deoxycytidine + Orthophosphate (R01664, EC 3.1.3.5). Catalysed by 5'/3'-nucleotidase: surE.
- Pyridoxal <=> Pyridoxine. Pyridoxine + NADP+ <=> Pyridoxal + NADPH + H+ (R01708, EC 1.1.1.65). Catalysed by pyridoxine 4-dehydrogenase: KI388_05170.
- O-Acetyl-L-homoserine <=> L-Homoserine. Acetyl-CoA + L-Homoserine <=> CoA + O-Acetyl-L-homoserine (R01776, EC 2.3.1.31). Catalysed by homoserine O-acetyltransferase/O-succinyltransferase: metX.
- O-Acetyl-L-homoserine <=> L-Homocysteine. O-Acetyl-L-homoserine + Thiosulfate + Thioredoxin + H+ <=> L-Homocysteine + Sulfite + Thioredoxin disulfide + Acetate (R02026). Catalysed by O-acetylhomoserine (thiol)-lyase: KI388_11945, KI388_12970.
- Imidazole-4-acetaldehyde <=> Imidazole-4-acetate. Imidazole-4-acetaldehyde + NAD+ + H2O <=> Imidazole-4-acetate + NADH + H+ (R04065, EC 1.2.1.3). Catalysed by aldehyde dehydrogenase (NAD+): KI388_03570, KI388_03610, KI388_08625.
- Nicotinamide-beta-riboside <=> Nicotinamide D-ribonucleotide. Nicotinamide D-ribonucleotide + H2O <=> Nicotinamide-beta-riboside + Orthophosphate (R02323, EC 3.1.3.5). Catalysed by 5'/3'-nucleotidase: surE.
- Nicotinamide D-ribonucleotide <=> NAD+. ATP + Nicotinamide D-ribonucleotide <=> Diphosphate + NAD+ (R00137, EC 2.7.7.1). Catalysed by nicotinamide-nucleotide adenylyltransferase: KI388_02850.
- Nicotinamide D-ribonucleotide <=> Nicotinate D-ribonucleotide. Nicotinamide D-ribonucleotide + H2O <=> Nicotinate D-ribonucleotide + Ammonia (R02322, EC 3.5.1.42). Catalysed by nicotinamide-nucleotide amidase: KI388_07030.
- Deoxycytidine <=> Deoxyuridine. Deoxycytidine + H2O <=> Deoxyuridine + Ammonia (R02485, EC 3.5.4.5). Catalysed by cytidine deaminase: cdd.
- Deoxyuridine <=> dUMP. ATP + Deoxyuridine <=> ADP + dUMP (R02099, EC 2.7.1.21). Catalysed by thymidine kinase: KI388_07055.
- Deoxyuridine <=> dUMP. dUMP + H2O <=> Deoxyuridine + Orthophosphate (R02102, EC 3.1.3.5). Catalysed by 5'/3'-nucleotidase: surE.
- Deoxyuridine <=> Uracil. Deoxyuridine + Orthophosphate <=> Uracil + 2-Deoxy-D-ribose 1-phosphate (R02484, EC 2.4.2.3). Catalysed by uridine phosphorylase: KI388_02380.
- (R)-S-Lactoylglutathione <=> Methylglyoxal. (R)-S-Lactoylglutathione <=> Glutathione + Methylglyoxal (R02530, EC 4.4.1.5). Catalysed by lactoylglutathione lyase: KI388_04985, KI388_15165.
- beta-D-Fructose 6-phosphate <=> alpha-D-Glucose 6-phosphate. alpha-D-Glucose 6-phosphate <=> beta-D-Fructose 6-phosphate (R02740, EC 5.3.1.9). Catalysed by glucose-6-phosphate isomerase: KI388_09165.
- 2-Deoxy-D-ribose 1-phosphate <=> 2-Deoxy-D-ribose 5-phosphate (R02749, EC 5.4.2.7). Catalysed by phosphopentomutase: KI388_04895.
- 2-Deoxy-D-ribose 5-phosphate <=> D-Glyceraldehyde 3-phosphate. 2-Deoxy-D-ribose 5-phosphate <=> D-Glyceraldehyde 3-phosphate + Acetaldehyde (R01066, EC 4.1.2.4). Catalysed by deoxyribose-phosphate aldolase: deoC (KI388_10850).
- 3-Oxoacyl-[acyl-carrier protein] <=> (3R)-3-Hydroxyacyl-[acyl-carrier protein]. (3R)-3-Hydroxyacyl-[acyl-carrier protein] + NADP+ <=> 3-Oxoacyl-[acyl-carrier protein] + NADPH + H+ (R02767, EC 1.1.1.100). Catalysed by 3-oxoacyl-[acyl-carrier protein] reductase: KI388_06560.
- XTP <=> Xanthosine 5'-phosphate. XTP + H2O <=> Xanthosine 5'-phosphate + Diphosphate (R02720, EC 3.6.1.66). Catalysed by XTP/dITP diphosphohydrolase: KI388_10835.
- 4-Trimethylammoniobutanal <=> 4-Trimethylammoniobutanoate. 4-Trimethylammoniobutanal + NAD+ + H2O <=> 4-Trimethylammoniobutanoate + NADH + H+ (R03283, EC 1.2.1.3). Catalysed by aldehyde dehydrogenase (NAD+): KI388_03570, KI388_03610, KI388_08625.
- 3'-AMP <=> Adenosine. 3'-AMP + H2O <=> Adenosine + Orthophosphate (R01562, EC 3.1.3.6). Catalysed by 5'/3'-nucleotidase: surE.
- 3'-UMP <=> Uridine. 3'-UMP + H2O <=> Uridine + Orthophosphate (R01877, EC 3.1.3.6). Catalysed by 5'/3'-nucleotidase: surE.
- Carbamate <=> Carbamoyl phosphate. ATP + Carbamate <=> ADP + Carbamoyl phosphate (R01395, EC 6.3.5.5). Catalysed by carbamoyl-phosphate synthase large subunit: carB; carbamoyl-phosphate synthase small subunit: carA.
- L-Selenocysteine <=> L-Alanine + Hydrogen selenide. L-Selenocysteine + Reduced acceptor <=> Hydrogen selenide + L-Alanine + Acceptor (R03599, EC 4.4.1.16). Catalysed by cysteine desulfurase / selenocysteine lyase: KI388_09150, KI388_11005.
- Glutaminyl-tRNA <=> L-Glutamyl-tRNA(Gln). Glutaminyl-tRNA + L-Glutamate + Orthophosphate + ADP <=> L-Glutamyl-tRNA(Gln) + L-Glutamine + ATP + H2O (R03905, EC 6.3.5.7). Catalysed by aspartyl-tRNA(Asn)/glutamyl-tRNA(Gln) amidotransferase subunit A: gatA (KI388_02950); aspartyl-tRNA(Asn)/glutamyl-tRNA(Gln) amidotransferase subunit B: gatB (KI388_00310); aspartyl-tRNA(Asn)/glutamyl-tRNA(Gln) amidotransferase subunit C: gatC (KI388_02945); glutamyl-tRNA(Gln) amidotransferase subunit E: gatE (KI388_06385); glutamyl-tRNA(Gln) amidotransferase subunit D: gatD (KI388_11340).
- 3'-CMP <=> Cytidine. 3'-CMP + H2O <=> Cytidine + Orthophosphate (R02370, EC 3.1.3.6). Catalysed by 5'/3'-nucleotidase: surE.
- 2-Methylbut-2-enoyl-CoA <=> (S)-2-Methylbutanoyl-CoA. (S)-2-Methylbutanoyl-CoA + Acceptor <=> 2-Methylbut-2-enoyl-CoA + Reduced acceptor (R03172, EC 1.3.8.7). Catalysed by acyl-CoA dehydrogenase: KI388_05190.
- 5-Hydroxyindoleacetaldehyde <=> 5-Hydroxyindoleacetate. 5-Hydroxyindoleacetaldehyde + NAD+ + H2O <=> 5-Hydroxyindoleacetate + H+ + NADH (R04903, EC 1.2.1.3). Catalysed by aldehyde dehydrogenase (NAD+): KI388_03570, KI388_03610, KI388_08625.
- Selenohomocysteine <=> L-Selenomethionine. Selenohomocysteine + 5-Methyltetrahydropteroyltri-L-glutamate <=> L-Selenomethionine + Tetrahydropteroyltri-L-glutamate (R09365, EC 2.1.1.14). Catalysed by 5-methyltetrahydropteroyltriglutamate--homocysteine methyltransferase: KI388_03200, KI388_11045, KI388_11050.
- L-Selenomethionine <=> Selenomethionyl-tRNA(Met). ATP + L-Selenomethionine + tRNA(Met) <=> AMP + Diphosphate + Selenomethionyl-tRNA(Met) (R04773, EC 6.1.1.10). Catalysed by methionyl-tRNA synthetase: metG (KI388_01380).
- Guanosine 3'-phosphate <=> Guanosine. Guanosine 3'-phosphate + H2O <=> Guanosine + Orthophosphate (R02148, EC 3.1.3.6). Catalysed by 5'/3'-nucleotidase: surE.
- trans-3-Chloroacrylic acid <=> trans-3-Chloroallyl aldehyde. trans-3-Chloroallyl aldehyde + H2O <=> trans-3-Chloroacrylic acid + 2 H+ (R05237, EC 1.2.1.3). Catalysed by aldehyde dehydrogenase (NAD+): KI388_03570, KI388_03610, KI388_08625.
- trans-3-Chloroallyl aldehyde <=> trans-3-Chloro-2-propene-1-ol. trans-3-Chloro-2-propene-1-ol + NAD+ <=> trans-3-Chloroallyl aldehyde + NADH + H+ (R05233, EC 1.1.1.1). Catalysed by alcohol dehydrogenase: KI388_08595.
- cis-3-Chloroacrylic acid <=> cis-3-Chloroallyl aldehyde. cis-3-Chloroallyl aldehyde + H2O <=> cis-3-Chloroacrylic acid + 2 H+ (R05238, EC 1.2.1.3). Catalysed by aldehyde dehydrogenase (NAD+): KI388_03570, KI388_03610, KI388_08625.
- cis-3-Chloroallyl aldehyde <=> cis-3-Chloro-2-propene-1-ol. cis-3-Chloro-2-propene-1-ol + NAD+ <=> cis-3-Chloroallyl aldehyde + NADH + H+ (R05234, EC 1.1.1.1). Catalysed by alcohol dehydrogenase: KI388_08595.
- Chloroacetic acid <=> Chloroacetaldehyde. Chloroacetaldehyde + NAD+ + H2O <=> Chloroacetic acid + NADH + H+ (R05286, EC 1.2.1.3). Catalysed by aldehyde dehydrogenase (NAD+): KI388_03570, KI388_03610, KI388_08625.
- Chloroacetic acid <=> Glycolate. Chloroacetic acid + H2O <=> Glycolate + Hydrochloric acid (R05287, EC 3.8.1.2). Catalysed by 2-haloacid dehalogenase: KI388_02175.
- L-Allothreonine <=> Glycine. L-Allothreonine <=> Glycine + Acetaldehyde (R06171, EC 4.1.2.48). Catalysed by threonine aldolase: KI388_05295.
- (R)-Lipoate <=> Lipoyl-AMP. ATP + (R)-Lipoate <=> Diphosphate + Lipoyl-AMP (R07770, EC 6.3.1.20). Catalysed by lipoate---protein ligase: KI388_01210.
- Propan-2-ol <=> Acetone. Propan-2-ol + NAD+ <=> Acetone + NADH + H+ (R10703, EC 1.1.1.-). Catalysed by NAD+-dependent secondary alcohol dehydrogenase Adh1: KI388_02655.
- (S)-2-Aminobutanoate <=> 2-Oxobutanoate. (S)-2-Aminobutanoate + 2-Oxoglutarate <=> 2-Oxobutanoate + L-Glutamate (R10991, EC 2.6.1.42). Catalysed by branched-chain amino acid aminotransferase: KI388_01315, KI388_14765.
- (R)-Lipoate <=> Enzyme N6-(lipoyl)lysine. ATP + (R)-Lipoate + [Lipoyl-carrier protein]-L-lysine <=> Protein N6-(lipoyl)lysine + AMP + Diphosphate (R11143, EC 6.3.1.20). Catalysed by lipoate---protein ligase: KI388_01210.
- (R)-Lipoate <=> Lipoylprotein. ATP + (R)-Lipoate + Glycine cleavage system H <=> Lipoylprotein + AMP + Diphosphate (R12433, EC 6.3.1.20). Catalysed by lipoate---protein ligase: KI388_01210.
- Dihydrolipoate <=> Dihydrolipoyl-AMP. ATP + Dihydrolipoate <=> Dihydrolipoyl-AMP + Diphosphate (R12434). Catalysed by lipoate---protein ligase: KI388_01210.

Other genes on the map
- ahaH (KI388_14855): ATP synthase archaeal subunit H [K02107]
- KI388_14885: ATP synthase subunit A [K02117; EC 7.1.2.2, 7.2.2.1]
- KI388_14890: V-type ATP synthase subunit B [K02118]
- KI388_14875: V-type ATP synthase subunit C [K02119]
- KI388_14910: V-type ATP synthase subunit D [K02120]
- KI388_14870: V-type ATP synthase subunit E [K02121]
- KI388_14880: V-type ATP synthase subunit F [K02122]
- KI388_14860: V-type ATP synthase subunit I [K02123]
- KI388_14865: hypothetical protein [K02124]
- KI388_11215: b(o/a)3-type cytochrome-c oxidase subunit 1 [K02274; EC 7.1.1.9]
- coxB (KI388_03525): cytochrome c oxidase subunit II [K02275; EC 7.1.1.9]
- KI388_11220: cytochrome c oxidase subunit II [K02275; EC 7.1.1.9]
- KI388_03580: cytochrome C oxidase subunit IV family protein [K02277; EC 7.1.1.9]
- KI388_02385: FAD-dependent oxidoreductase [K03885; EC 1.6.5.9]
- KI388_03530: cbb3-type cytochrome c oxidase subunit I [K15408; EC 7.1.1.9]
- KI388_03105: glucose 1-dehydrogenase [K22969; EC 1.1.1.47]
- KI388_07750: TIGR00300 family protein [K28013; EC 4.3.1.12]

Name of this pathway: Metabolic pathways - Halorubrum sp. 2020YC2
KEGG pathway hazz01100

Modules complete in this genome
- Valine/isoleucine biosynthesis, pyruvate => valine / 2-oxobutanoate => isoleucine (M00019)
- Tryptophan biosynthesis, chorismate => tryptophan (M00023)
- C10-C20 isoprenoid biosynthesis, bacteria (M00364)
- C10-C20 isoprenoid biosynthesis, archaea (M00365)
- Histidine biosynthesis, PRPP => histidine (M00026)
- De novo purine biosynthesis, PRPP + glutamine => IMP (M00048)
- Adenine ribonucleotide biosynthesis, IMP => ADP,ATP (M00049)
- De novo pyrimidine biosynthesis, glutamine (+ PRPP) => UMP (M00051)
- Pyrimidine ribonucleotide biosynthesis, UMP => UDP/UTP,CDP/CTP (M00052)
- Deoxyribonucleotide biosynthesis, ADP/GDP/CDP/UDP => dATP/dGTP/dCTP/dUTP (M00053)
- beta-Oxidation, acyl-CoA synthesis (M00086)
- Succinate dehydrogenase, prokaryotes (M00149)
- Citrate cycle, first carbon oxidation, oxaloacetate => 2-oxoglutarate (M00010)
- Citrate cycle, second carbon oxidation, 2-oxoglutarate => oxaloacetate (M00011)
- Glycolysis, core module involving three-carbon compounds (M00002)
- PRPP biosynthesis, ribose-5P => PRPP (M00005)
- Citrate cycle (TCA cycle, Krebs cycle) (M00009)
- Proline biosynthesis, glutamate => proline (M00015)
- Threonine biosynthesis, aspartate => homoserine => threonine (M00018)
- F420 biosynthesis, archaea (M00378)
- Propanoyl-CoA metabolism, propanoyl-CoA => succinyl-CoA (M00741)
- Ornithine biosynthesis, mediated by LysW, glutamate => ornithine (M00763)
- Isoleucine biosynthesis, pyruvate => 2-oxobutanoate (M00535)
- Cytochrome c oxidase, prokaryotes (M00155)
- Galactonate degradation, De Ley-Doudoroff pathway, galactonate => glycerate-3P (M00552)
- Glycine cleavage system (M00621)
- Isoleucine biosynthesis, threonine => 2-oxobutanoate => isoleucine (M00570)
- V/A-type ATPase, prokaryotes (M00159)
- Leucine biosynthesis, 2-oxoisovalerate => 2-oxoisocaproate (M00432)
- CAM (Crassulacean acid metabolism), dark (M00168)
- Pyruvate oxidation, pyruvate => acetyl-CoA (M00307)
- Semi-phosphorylative Entner-Doudoroff pathway, gluconate => glycerate-3P (M00308)
- C5 isoprenoid biosynthesis, mevalonate pathway, archaea (M00849)
- Arginine biosynthesis, ornithine => arginine (M00844)
- Heme biosynthesis, archaea, siroheme => heme (M00847)
- Pyrimidine deoxyribonucleotide biosynthesis, UDP => dTTP (M00938)
- Coenzyme A biosynthesis, archaea, 2-oxoisovalerate => 4-phosphopantoate => CoA (M00914)
- Pentose bisphosphate pathway (nucleoside degradation), archaea, nucleoside/NMP => 3-PGA/glycerone phosphate (M00968)
- UDP-GlcNAc biosynthesis, prokaryotes, Fru-6P => UDP-GlcNAc (M00909)
- Pyridoxal phosphate biosynthesis, R5P + glyceraldehyde-3P + glutamine => pyridoxal-P (M00916)
- Thiamine salvage pathway, HMP/HET => TMP (M00899)
- Bacterioruberin biosynthesis, archaea, lycopene => bacterioruberin (M01041)

Related pathways
- Glycolysis / Gluconeogenesis; Citrate cycle (TCA cycle); Pentose phosphate pathway; Pentose and glucuronate interconversions; Fructose and mannose metabolism; Galactose metabolism; Ascorbate and aldarate metabolism; Fatty acid biosynthesis; Fatty acid degradation; Steroid biosynthesis; Ubiquinone and other terpenoid-quinone biosynthesis; Oxidative phosphorylation; Arginine biosynthesis; Purine metabolism; Pyrimidine metabolism; Alanine, aspartate and glutamate metabolism; Glycine, serine and threonine metabolism; Monobactam biosynthesis; Cysteine and methionine metabolism; Valine, leucine and isoleucine degradation; Valine, leucine and isoleucine biosynthesis; Lysine biosynthesis; Lysine degradation; Arginine and proline metabolism; Carbapenem biosynthesis; Histidine metabolism; Tyrosine metabolism; Phenylalanine metabolism; Benzoate degradation; Tryptophan metabolism; Phenylalanine, tyrosine and tryptophan biosynthesis; Novobiocin biosynthesis; beta-Alanine metabolism; Taurine and hypotaurine metabolism; Selenocompound metabolism; Cyanoamino acid metabolism; D-Amino acid metabolism; Glutathione metabolism; Starch and sucrose metabolism; Amino sugar and nucleotide sugar metabolism; Streptomycin biosynthesis; Glycerolipid metabolism; Glycerophospholipid metabolism; alpha-Linolenic acid metabolism; Sphingolipid metabolism; Pyruvate metabolism; Chloroalkane and chloroalkene degradation; Naphthalene degradation; Aminobenzoate degradation; Glyoxylate and dicarboxylate metabolism; Propanoate metabolism; Styrene degradation; Butanoate metabolism; C5-Branched dibasic acid metabolism; One carbon pool by folate; Methane metabolism; Carbon fixation by Calvin cycle; Other carbon fixation pathways; Thiamine metabolism; Riboflavin metabolism; Vitamin B6 metabolism; Nicotinate and nicotinamide metabolism; Pantothenate and CoA biosynthesis; Biotin metabolism; Lipoic acid metabolism; Folate biosynthesis; Porphyrin metabolism; Terpenoid backbone biosynthesis; Carotenoid biosynthesis; Pinene, camphor and geraniol degradation; Sesquiterpenoid and triterpenoid biosynthesis; Nitrogen metabolism; Sulfur metabolism; Biosynthesis of various plant secondary metabolites
